AGORA2 Mycobacterium avium subsp paratuberculosis JQ5: Arginine and proline metabolism
Organism: Mycobacterium avium subsp paratuberculosis JQ5
34 reactions and 34 genes.
Reactions are grouped by the subsystem they have in other AGORA2 strains.

- trans-4-hydroxy-L-proline ⇌ cis-4-Hydroxy-D-proline in the cytoplasm. trans-4-Hydroxy-L-proline 2-epimerase (EC 5.1.1.8), encoded by WP_003876296.1.
- cis-4-Hydroxy-D-proline + O2 → 1-Pyrroline-4-hydroxy-2-carboxylate + Hydrogen peroxide + H+ in the cytoplasm. cis-4-Hydroxy-D-proline:oxygen oxidoreductase (deaminating) (EC 1.4.3.3), encoded by GYW_RS0123100.
- 5-Deoxyadenosine + H2O → 5-deoxyribose + Adenine in the cytoplasm. 5-deoxyadenosine nuclosidase, no gene assigned.
- N(2)-acetyl-L-ornithine + Carbamoyl phosphate → N-Acetyl-L-citrulline + phosphate in the cytoplasm. N-acetylornithine carbamoyltransferase (EC 2.1.3.9), encoded by WP_003876070.1 or GYW_RS0120340.
- trans-Aconitate + S-Adenosyl-L-methionine → E-3-carboxy-2-pentenedioate 6-methyl ester + S-Adenosyl-L-homocysteine in the cytoplasm. Trans-aconitate methyltransferase (EC 2.1.1.144), encoded by GYW_RS0109455 or GYW_RS0109450.
- S-Adenosyl-L-methionine + [Myeline basic protein] L-arginine ⇌ S-Adenosyl-L-homocysteine + H+ + [Myeline basic protein] N(omega)-methyl-L-arginine in the cytoplasm. S-Adenosyl-L-methionine:[myelin-basic-protein]-arginine N-omega methyltransferase, encoded by WP_016705415.1.
- N(2)-acetyl-L-ornithine + 2-Oxoglutarate ⇌ 2-acetamido-5-oxopentanoate + L-glutamate in the cytoplasm. acetylornithine transaminase (EC 2.6.1.11), no gene assigned.
- ATP + L-glutamate → ADP + L-Glutamate 5-phosphate in the cytoplasm. glutamate 5-kinase (EC 2.7.2.11), no gene assigned.
- L-Glutamate 5-phosphate + H+ + NADPH ⇌ L-Glutamate 5-semialdehyde + NADP+ + phosphate in the cytoplasm. Glutamate-5-semialdehyde dehydrogenase, reversible (EC 1.2.1.41), encoded by GYW_RS0119395.
- N(2)-acetyl-L-ornithine + L-glutamate ⇌ N-acetyl-L-glutamate(2-) + Ornithine in the cytoplasm. ornithine transacetylase (EC 2.3.1.35), encoded by GYW_RS0121385.
- N-acetyl-L-glutamate(2-) + ATP → N-acetyl-L-gamma-glutamyl phosphate(3-) + ADP in the cytoplasm. acetylglutamate kinase (EC 2.7.2.8), encoded by WP_003876277.1 or GYW_RS0121390 or GYW_RS0121390 or WP_003876277.1.
- 4-Aminobutanoate + L-arginine ⇌ 4-Guanidinobutanoate + Ornithine in the cytoplasm. L-Arginine:glycine amidinotransferase, encoded by GYW_RS0120335 or WP_003876069.1.
- S-Adenosyl-L-methionine + H+ → S-Adenosylmethioninamine + CO2 in the cytoplasm. Adenosylmethionine Decarboxylase (EC 4.1.1.50), no gene assigned.
- Allophanate + H2O + 3 H+ → 2 CO2 + 2 Ammonium in the cytoplasm. allophanate hydrolase (EC 3.5.1.54), encoded by WP_016705791.1 or WP_003874022.1 or (GYW_RS0109885 and GYW_RS0109890).
- 4-Guanidinobutanamide + H2O → 4-Guanidinobutanoate + Ammonium in the cytoplasm. amidase (EC 3.5.1.4), encoded by GYW_RS0108425.
- H2O + 2-Phenylacetamide → Ammonium + phenylacetate in the cytoplasm. amidase (EC 3.5.1.4), encoded by GYW_RS0108425.
- Acetamide + H2O → Acetate + Ammonium in the cytoplasm. amidase (EC 3.5.1.4), encoded by GYW_RS0108425.
- Acrylamide + H2O → acrylate + Ammonium in the cytoplasm. amidase (EC 3.5.1.4), encoded by GYW_RS0108425.
- L-arginine + H2O → L-citrulline + Ammonium in the cytoplasm. Arginine deiminase (EC 3.5.3.6), encoded by WP_003872784.1 or GYW_RS0103600 or WP_003872784.1 or GYW_RS0103600.
- L-arginine + H+ → agmatinium(2+) + CO2 in the cytoplasm. arginine decarboxylase (EC 4.1.1.19), encoded by GYW_RS0102230.
- L-arginine ⇌ D-arginine in the cytoplasm. Arginine racemase, encoded by GYW_RS0123575 or GYW_RS0104345.
- creatinine + H2O + H+ ⇌ N-Methylhydantoin + Ammonium in the cytoplasm. Creatinine iminohydrolase, encoded by GYW_RS0102325.
- 2-Oxoglutarate + erythro-4-hydroxy-L-glutamate(1-) → 4-hydroxy-2-oxoglutarate(2-) + L-glutamate in the cytoplasm. L-Erythro-4-Hydroxyglutamate:2-Oxoglutarate Aminotransferase (EC 2.6.1.1), encoded by WP_003873466.1 or GYW_RS0109215 or WP_003875659.1.
- gamma-glutamyl-gamma-butyraldehyde + H2O + NADP+ ⇌ gamma-glutamyl-gamma aminobutyric acid + 2 H+ + NADPH in the cytoplasm. gamma-glutamyl-gamma aminobutyric acid dehydrogenase (EC 1.2.1.-), encoded by GYW_RS0106545 or WP_003877006.1.
- gamma-glutamyl-gamma-butyraldehyde + H2O + NAD+ ⇌ gamma-glutamyl-gamma aminobutyric acid + 2 H+ + NADH in the cytoplasm. Gamma-glutamyl-gamma aminobutyric acid dehydrogenase, NAD (EC 1.2.1.-), encoded by GYW_RS0106545 or WP_003877006.1.
- 5-Methylthioadenosine + H2O → 5-Methylthio-D-ribose + Adenine in the cytoplasm. methylthioadenosine nucleosidase (EC 3.2.2.16), no gene assigned.
- 5-Methylthioadenosine + phosphate → 5-Methylthio-5-deoxy-D-ribose 1-phosphate + Adenine in the cytoplasm. 5-Methylthioadenosine Phosphorylase (EC 2.4.2.28), encoded by WP_003873654.1 or GYW_RS0108095.
- trans-4-hydroxy-L-proline + FAD ⇌ L-1-Pyrroline-3-hydroxy-5-carboxylate + FADH2 + H+ in the cytoplasm. Proline dehydrogenase (trans-4-Hydroxy-L-proline) (EC 1.5.99.8), encoded by GYW_RS0117360.
- Putrescine + Spermidine ⇌ trimethylenediaminium + Homospermidine in the cytoplasm. Spermidine:putrescine 4-aminobutyltransferase, encoded by WP_016705517.1.
- 2 Putrescine ⇌ Homospermidine + Ammonium in the cytoplasm. Putrescine:putrescine 4-aminobutyltransferase (ammonia-forming), encoded by WP_016705517.1.
- 2 H2O + 2 H+ + N2-Succinyl-L-arginine → CO2 + 2 Ammonium + N2-Succinyl-L-ornithine in the cytoplasm. Succinylarginine dihydrolase (EC 2.6.1.69), encoded by WP_003872784.1 or GYW_RS0103600.
- 2-Oxoglutarate + N2-Succinyl-L-ornithine → L-glutamate + N2-Succinyl-L-glutamate 5-semialdehyde in the cytoplasm. Succinylornithine transaminase (EC 2.6.1.81), encoded by WP_050542766.1.
- 1-Pyrroline-5-carboxylate + 2 H+ + NADPH → NADP+ + L-proline in the cytoplasm. Pyrroline-5-Carboxylate Reductase (EC 1.5.1.2), no gene assigned.
- FAD + L-proline → 1-Pyrroline-5-carboxylate + FADH2 + H+ in the cytoplasm. Proline Dehydrogenase (EC 1.5.-.-, 1.5.99.8), encoded by GYW_RS0117360.

Genes: WP_003876296.1, GYW_RS0123100, WP_003876277.1, GYW_RS0121390, WP_003876070.1, GYW_RS0120340, GYW_RS0109455, GYW_RS0109450, WP_016705791.1, WP_003874022.1, GYW_RS0109885, GYW_RS0109890, GYW_RS0108425, GYW_RS0120335, WP_003876069.1, WP_003872784.1, GYW_RS0103600, GYW_RS0102230, GYW_RS0123575, GYW_RS0104345, GYW_RS0102325, WP_003873466.1, GYW_RS0109215, WP_003875659.1, GYW_RS0119395, GYW_RS0106545, WP_003877006.1, WP_016705415.1, WP_003873654.1, GYW_RS0108095, GYW_RS0121385, GYW_RS0117360, WP_016705517.1, WP_050542766.1